Path2Models BMID000000140276: genome-scale metabolic model of Parabacteroides distasonis (strain ATCC 8503 / DSM 20701 / NCTC 11152)
Generated automatically from KEGG and MetaCyc with the SuBliMinaL Toolbox for the Path2Models project (PMID 24180668). The file also holds 1652 placeholder transport steps without genes, one for each metabolite, which are not listed.

The model has 1681 reactions, 3241 metabolites and 1431 genes. Metabolites by compartment: intracellular 1604, extracellular 1604, biomass 33.
The model assigns no subsystems; reactions are grouped by the KEGG pathway of their KEGG reaction, so a group may be only a fragment of its pathway. Arrows are two-way because the pipeline did not curate directions.

Subsystems (reactions, genes):
- Reactions with no subsystem: 674, 513
- Purine metabolism: 88, 108
- Pyrimidine metabolism: 77, 72
- Arginine and proline metabolism: 47, 71
- Fatty acid biosynthesis: 43, 21
- Amino sugar and nucleotide sugar metabolism: 41, 106
- Pyruvate metabolism: 40, 64
- Porphyrin and chlorophyll metabolism: 39, 38
- Glycolysis / Gluconeogenesis: 38, 72
- Cysteine and methionine metabolism: 32, 43
- Alanine, aspartate and glutamate metabolism: 29, 73
- One carbon pool by folate: 29, 25
- Glycine, serine and threonine metabolism: 28, 52
- Glycerophospholipid metabolism: 27, 25
- Phenylalanine, tyrosine and tryptophan biosynthesis: 27, 40
- Folate biosynthesis: 26, 24
- Pentose phosphate pathway: 25, 47
- Valine, leucine and isoleucine biosynthesis: 25, 24
- Galactose metabolism: 24, 30
- Methane metabolism: 23, 54
- Fructose and mannose metabolism: 23, 52
- Starch and sucrose metabolism: 23, 51
- Citrate cycle (TCA cycle): 23, 35
- Carbon fixation pathways in prokaryotes: 23, 52
- Nicotinate and nicotinamide metabolism: 23, 18
- Pantothenate and CoA biosynthesis: 22, 35
- Aminoacyl-tRNA biosynthesis: 22, 44
- Carbon fixation in photosynthetic organisms: 20, 42
- Glyoxylate and dicarboxylate metabolism: 18, 34
- Lysine biosynthesis: 18, 28
- Vitamin B6 metabolism: 18, 13
- Valine, leucine and isoleucine degradation: 17, 15
- Histidine metabolism: 17, 25
- Terpenoid backbone biosynthesis: 16, 22
- Biotin metabolism: 16, 16
- Nitrogen metabolism: 15, 28
- Peptidoglycan biosynthesis: 15, 22
- Ubiquinone and other terpenoid-quinone biosynthesis: 14, 13
- Pentose and glucuronate interconversions: 13, 24
- Lipopolysaccharide biosynthesis: 12, 20
- Propanoate metabolism: 11, 13
- Riboflavin metabolism: 11, 11
- Glycerolipid metabolism: 10, 13
- Selenocompound metabolism: 9, 10
- Thiamine metabolism: 9, 12
- Sulfur metabolism: 8, 16
- Cyanoamino acid metabolism: 8, 21
- Phenylalanine metabolism: 8, 15
- Benzoate degradation: 8, 5
- D-Glutamine and D-glutamate metabolism: 7, 29
- Lysine degradation: 7, 6
- Streptomycin biosynthesis: 7, 20
- Sphingolipid metabolism: 7, 11
- Taurine and hypotaurine metabolism: 6, 16
- Butanoate metabolism: 6, 17
- beta-Alanine metabolism: 6, 8
- Lipoic acid metabolism: 6, 4
- Steroid degradation: 6, 0
- Inositol phosphate metabolism: 5, 4
- Glutathione metabolism: 5, 8
- Biosynthesis of unsaturated fatty acids: 5, 10
- Tyrosine metabolism: 5, 5
- Phosphonate and phosphinate metabolism: 5, 7
- C5-Branched dibasic acid metabolism: 4, 8
- Tropane, piperidine and pyridine alkaloid biosynthesis: 4, 8
- Polyketide sugar unit biosynthesis: 4, 13
- Ether lipid metabolism: 4, 1
- Glycosaminoglycan degradation: 4, 5
- Ascorbate and aldarate metabolism: 3, 13
- Glucosinolate biosynthesis: 3, 2
- Fatty acid degradation: 3, 11
- Xylene degradation: 3, 1
- Isoquinoline alkaloid biosynthesis: 2, 3
- D-Alanine metabolism: 2, 4
- Butirosin and neomycin biosynthesis: 2, 6
- alpha-Linolenic acid metabolism: 2, 1
- Primary bile acid biosynthesis: 2, 6
- Glycosphingolipid biosynthesis - ganglio series: 2, 4
- Phenylpropanoid biosynthesis: 2, 6
- Dioxin degradation: 2, 1
- Chlorocyclohexane and chlorobenzene degradation: 2, 6
- Biosynthesis of siderophore group nonribosomal peptides: 1, 2
- Novobiocin biosynthesis: 1, 3
- Benzoxazinoid biosynthesis: 1, 4
- Biosynthesis of vancomycin group antibiotics: 1, 6
- Tetracycline biosynthesis: 1, 1
- Aflatoxin biosynthesis: 1, 1
- Fatty acid elongation: 1, 4
- Linoleic acid metabolism: 1, 1
- Arachidonic acid metabolism: 1, 1
- Zeatin biosynthesis: 1, 2
- N-Glycan biosynthesis: 1, 2
- Biosynthesis of ansamycins: 1, 1
- Geraniol degradation: 1, 1
- Aminobenzoate degradation: 1, 2
- Nitrotoluene degradation: 1, 2
- Biosynthesis of type II polyketide products: 1, 1
- Tryptophan metabolism: 1, 0
- Chloroalkane and chloroalkene degradation: 1, 5
- Retinol metabolism: 1, 1
- Polycyclic aromatic hydrocarbon degradation: 1, 0

Biomass reaction BIOMASS_REACTION: glycine + L-tyrosine zwitterion + L-aspartate(1-) + L-lysinium(1+) + L-threonine zwitterion + L-isoleucine zwitterion + L-leucine zwitterion + L-valine zwitterion + L-argininium(1+) + L-asparagine zwitterion + glutamate(1-) + L-glutamine zwitterion + L-proline + L-histidine zwitterion + L-alanine zwitterion + L-serine + L-cysteine zwitterion + L-methionine zwitterion + L-phenylalanine + L-tryptophan zwitterion + AMP + GMP(3-) + CMP + UMP(2-) + dAMP + dGMP(2-) + dCMP(2-) + dTMP + glycogen + ATP => ADP + phosphate + biomass